One subsystem of AGORA2 Acinetobacter baumannii IS 251, a genome-scale metabolic model of Acinetobacter baumannii IS 251, version 2.01: 19 reactions and 19 genes.

1. L-aspartate oxidase, EC 1.4.3.16
   L-aspartate + Water + O2 -> Hydrogen peroxide + Ammonium + Oxaloacetate  (cytosol)
   Genes: ACINIS251_RS13785
   MetaNetX MNXR81763

2. L-aspartate oxidase, EC 1.4.3.16
   L-aspartate + Fumarate -> proton + Iminoaspartate + Succinate  (cytosol)

3. quinolinate synthase, EC 4.1.99.-
   Dihydroxyacetone phosphate + Iminoaspartate -> 2 Water + hydrogenphosphate + quinolinate(2-)  (cytosol)
   Genes: 903906.3.3505.peg
   MetaNetX MNXR84092

4. Nicotinate-Nucleotide Diphosphorylase (Carboxylating), EC 2.4.2.19
   2 proton + 5-Phospho-alpha-D-ribose 1-diphosphate + quinolinate(2-) -> Carbon dioxide + Nicotinate D-ribonucleotide + Diphosphate  (cytosol)
   Genes: 903906.3.344.peg
   Rhea 12736; KEGG R03348; MetaNetX MNXR101980

5. Nicotinate-Nucleotide Adenylyltransferase, EC 2.7.7.1, 2.7.7.18
   ATP + proton + Nicotinate D-ribonucleotide -> Deamino-NAD+ + Diphosphate  (cytosol)
   Genes: 903906.3.1847_6.peg
   Rhea 22863; KEGG R03005; MetaNetX MNXR101978

6. NAD synthase (nh3), EC 6.3.1.5, 6.3.5.1
   ATP + Deamino-NAD+ + Ammonium -> AMP + proton + Nicotinamide adenine dinucleotide + Diphosphate  (cytosol)
   Genes: 903906.3.3368.peg
   Rhea 21191; KEGG R00189; MetaNetX MNXR101897

7. NAD Synthase (Glutamine-Hydrolysing), EC 6.3.5.1
   ATP + Deamino-NAD+ + L-glutamine + Water -> AMP + L-glutamate + proton + Nicotinamide adenine dinucleotide + Diphosphate  (cytosol)
   Genes: ACINIS251_RS21160
   Rhea 24387; KEGG R00257; MetaNetX MNXR97678

8. Nicotinate-nucleotide dimethylbenzimidazole phosphoribosyltransferase, EC 2.4.2.21
   5,6-Dimethylbenzimidazole + Nicotinate D-ribonucleotide -> N1-(5-Phospho-alpha-D-ribosyl)-5,6-dimethylbenzimidazole + proton + Nicotinate  (cytosol)
   Genes: ACINIS251_RS19130
   MetaNetX MNXR3837

9. NAPRTase, EC 2.4.2.11
   proton + Nicotinate + 5-Phospho-alpha-D-ribose 1-diphosphate -> Nicotinate D-ribonucleotide + Diphosphate  (cytosol)
   Genes: ACINIS251_RS16650
   MetaNetX MNXR101910

10. Nicotinate D-Ribonucleotide Phosphohydrolase, EC 3.1.3.-, 3.1.3.5
   Water + Nicotinate D-ribonucleotide -> Nicotinate D-ribonucleoside + hydrogenphosphate  (cytosol)
   Genes: ACINIS251_RS18640
   Rhea 30938; KEGG R03346; MetaNetX MNXR102027

11. nucleotide phosphatase, EC 2.4.2.1
   proton + Nicotinate + alpha-D-Ribose 1-phosphate <-> Nicotinate D-ribonucleoside + hydrogenphosphate  (cytosol)
   Genes: ACINIS251_RS16825
   MetaNetX MNXR3856

12. L-aspartate oxidase, EC 1.4.3.16
   L-aspartate + O2 -> Hydrogen peroxide + proton + Iminoaspartate  (cytosol)
   Genes: 903906.3.1867.peg
   MetaNetX MNXR81767

13. NAD Kinase, EC 2.7.1.23
   ATP + Nicotinamide adenine dinucleotide -> ADP + proton + Nicotinamide adenine dinucleotide phosphate  (cytosol)
   Genes: ACINIS251_RS11570
   Rhea 18632; KEGG R00104; MetaNetX MNXR101882

14. NAD kinase (dTTP), EC 2.7.1.23
   dTTP + Nicotinamide adenine dinucleotide -> dTDP + proton + Nicotinamide adenine dinucleotide phosphate  (cytosol)
   Genes: ACINIS251_RS11570
   MetaNetX MNXR94325

15. Purine-Nucleoside Phosphorylase, EC 2.4.2.-, 2.4.2.1
   hydrogenphosphate + N-Ribosylnicotinamide <-> proton + Nicotinamide + alpha-D-Ribose 1-phosphate  (cytosol)
   Genes: ACINIS251_RS16825
   KEGG R02294; MetaNetX MNXR103048

16. Nicotinamide Ribotide (NMN) Synthetase, EC 2.4.2.12
   proton + Nicotinamide + 5-Phospho-alpha-D-ribose 1-diphosphate -> NMN + Diphosphate  (cytosol)
   Genes: ACINIS251_RS14470
   Rhea 16152; KEGG R01271; MetaNetX MNXR101911

17. nicotinamide-nucleotide adenylyltransferase, EC 2.7.7.1, 2.7.7.18
   ATP + proton + NMN -> Nicotinamide adenine dinucleotide + Diphosphate  (cytosol)
   Genes: ACINIS251_RS13690
   Rhea 21363; KEGG R00137; MetaNetX MNXR95841

18. nicotinamidase, EC 3.5.1.19
   Water + Nicotinamide -> Nicotinate + Ammonium  (cytosol)
   Genes: ACINIS251_RS16840
   MetaNetX MNXR83458

19. NAD(P) transhydrogenase (B-specific), EC 1.6.1.1
   Nicotinamide adenine dinucleotide + Nicotinamide adenine dinucleotide phosphate - reduced <-> Nicotinamide adenine dinucleotide - reduced + Nicotinamide adenine dinucleotide phosphate  (cytosol)
   Genes: ACINIS251_RS09560 or (ACINIS251_RS05825 or ACINIS251_RS05830) or ACINIS251_RS05820
   MetaNetX MNXR3771

Genes: ACINIS251_RS13785, 903906.3.1867.peg, ACINIS251_RS11570, 903906.3.3368.peg, ACINIS251_RS21160, ACINIS251_RS16650, ACINIS251_RS13690, ACINIS251_RS14470, ACINIS251_RS16840, 903906.3.1847_6.peg, ACINIS251_RS19130, 903906.3.344.peg, ACINIS251_RS16825, ACINIS251_RS18640, 903906.3.3505.peg, ACINIS251_RS09560, ACINIS251_RS05825, ACINIS251_RS05830, ACINIS251_RS05820

Subsystem: NAD metabolism